AGORA2 Helicobacter pylori Hp H 10: Glycolysis/gluconeogenesis
Organism: Helicobacter pylori Hp H 10
20 reactions and 18 genes.
Reactions are grouped by the subsystem they have in other AGORA2 strains.

1. alcohol dehydrogenase (ethanol) (ALCD2x), EC 1.1.1.1, 1.1.1.71
   Ethanol + NAD+ <=> Acetaldehyde + H+ + NADH  (cytoplasm)
   Genes: AYS21_RS02740 or AYS21_RS02740

2. Enolase (ENO), EC 4.2.1.11
   D-Glycerate 2-phosphate <=> H2O + Phosphoenolpyruvate  (cytoplasm)
   Genes: 992063.3.236_3.peg

3. Fructose-Bisphosphate Aldolase (FBA), EC 4.1.2.13
   D-Fructose 1,6-bisphosphate <=> Dihydroxyacetone phosphate + Glyceraldehyde 3-phosphate  (cytoplasm)
   Genes: 992063.3.259_5.peg

4. Triose-Phosphate Isomerase (TPI), EC 5.3.1.1
   Dihydroxyacetone phosphate <=> Glyceraldehyde 3-phosphate  (cytoplasm)
   Genes: 992063.3.278_45.peg

5. Glyceraldehyde-3-Phosphate Dehydrogenase (GAPD), EC 1.2.1.12, 1.2.1.59
   Glyceraldehyde 3-phosphate + NAD+ + phosphate <=> 3-Phospho-D-glyceroyl phosphate + H+ + NADH  (cytoplasm)
   Genes: 992063.3.1093_11.peg or 992063.3.1439_11.peg

6. Diphosphoglyceromutase (DPGM), EC 5.4.2.4
   3-Phospho-D-glyceroyl phosphate <=> 2,3-bisphosphonato-D-glycerate(5-) + H+  (cytoplasm)
   Genes: AYS21_RS06665

7. Phosphoglycerate Kinase (PGK), EC 2.7.2.3
   3-Phospho-D-glycerate + ATP <=> 3-Phospho-D-glyceroyl phosphate + ADP  (cytoplasm)
   Genes: 992063.3.1438_30.peg

8. Fructose-Bisphosphatase (FBP), EC 3.1.3.11
   D-Fructose 1,6-bisphosphate + H2O => D-Fructose 6-phosphate + phosphate  (cytoplasm)
   Genes: 992063.3.13_8.peg

9. beta-D-Glucose 6-phosphate ketol-isomerase (G6PI3), EC 5.3.1.9
   beta-D-glucose 6-phosphate <=> D-Fructose 6-phosphate  (cytoplasm)
   Genes: AYS21_RS06090 or WP_000957658.1

10. Glucose-6-Phosphate Isomerase (PGI), EC 5.3.1.9
   D-Glucose 6-phosphate <=> D-Fructose 6-phosphate  (cytoplasm)
   Genes: 992063.3.1252_27.peg

11. Hexokinase (D-Glucose:ATP) (HEX1), EC 2.7.1.1, 2.7.1.2
   ATP + D-glucose => ADP + D-Glucose 6-phosphate + H+  (cytoplasm)
   Genes: WP_001126913.1 or AYS21_RS02745

12. alpha-D-Glucose 6-phosphate ketol-isomerase (G6PI), EC 5.3.1.9
   D-Glucose 6-phosphate <=> beta-D-glucose 6-phosphate  (cytoplasm)
   Genes: WP_000957658.1 or AYS21_RS06090

13. Phosphoglucomutase (PGMT), EC 5.4.2.2, 5.4.2.5, 5.4.2.8
   D-Glucose 1-phosphate <=> D-Glucose 6-phosphate  (cytoplasm)
   Genes: AYS21_RS06665

14. ATPD-glucose 6-phosphotransferase (HEXb), EC 2.7.1.1
   ATP + beta D-glucose => ADP + beta-D-glucose 6-phosphate + H+  (cytoplasm)
   Genes: AYS21_RS02745 or WP_001126913.1

15. Phosphofructokinase (PFK_2), EC 2.7.1.11
   ATP + D-Tagatose 6-phosphate => ADP + H+ + D-Tagatose 1,6-biphosphate  (cytoplasm)
   Genes: WP_000150082.1

16. Phosphoglycerate Mutase (PGM), EC 5.4.2.1, 5.4.2.11, 5.4.2.12
   D-Glycerate 2-phosphate <=> 3-Phospho-D-glycerate  (cytoplasm)
   Genes: 992063.3.1170_34.peg

17. phosphoenolpyruvate synthase (PPS), EC 2.7.9.2
   ATP + H2O + Pyruvate => AMP + 2 H+ + Phosphoenolpyruvate + phosphate  (cytoplasm)
   Genes: WP_001269166.1 or AYS21_RS00970

18. pyruvate dehydrogenase (lipoamide) (PDHa), EC 1.2.4.1
   H+ + lipoamide + Pyruvate => S-Acetyldihydrolipoamide + CO2  (cytoplasm)

19. pyruvate dehydrogenase (dihydrolipoamide) reversible (PDHbr), EC 2.3.1.12
   S-Acetyldihydrolipoamide + CoA <=> Acetyl-CoA + dihydrolipoamide  (cytoplasm)

20. pyruvate dehydrogenase (dihydrolipoamide dehydrogenase) (PDHc), EC 1.8.1.4
   dihydrolipoamide + NAD+ => H+ + lipoamide + NADH  (cytoplasm)

Genes: AYS21_RS02740, AYS21_RS06665, 992063.3.236_3.peg, 992063.3.259_5.peg, 992063.3.13_8.peg, WP_000957658.1, AYS21_RS06090, 992063.3.1093_11.peg, 992063.3.1439_11.peg, WP_001126913.1, AYS21_RS02745, WP_000150082.1, 992063.3.1252_27.peg, 992063.3.1438_30.peg, 992063.3.1170_34.peg, WP_001269166.1, AYS21_RS00970, 992063.3.278_45.peg